Pathway: Biosynthesis of cofactors - Halothece sp. PCC 7418 (part 2 of 2)
KEGG pathway hao01240
Organism: Halothece sp. PCC 7418 (Prokaryotes > Bacteria > Cyanobacteriota > Halothece)
The steps and any description are KEGG's general ones. This genome's genes are matched to them by orthology.

[Cobalamin biosynthesis, cobyrinate a,c-diamide => cobalamin (module M00122, partly present)]
1. Cob(II)yrinate a,c diamide => Adenosyl cobyrinate a,c diamide. 2 ATP + 2 Cob(II)yrinate a,c diamide + [Reduced NADPH---hemoprotein reductase] <=> 2 Triphosphate + 2 Adenosyl cobyrinate a,c diamide + [Oxidized NADPH---hemoprotein reductase] (R12184, EC 2.5.1.17). Catalysed by cob(I)alamin adenosyltransferase: PCC7418_0646, PCC7418_2517.
2. Adenosyl cobyrinate a,c diamide => Adenosyl cobyrinate hexaamide. Adenosyl cobyrinate a,c diamide + 4 L-Glutamine + 4 ATP + 4 H2O <=> Adenosyl cobyrinate hexaamide + 4 L-Glutamate + 4 Orthophosphate + 4 ADP (R05225, EC 6.3.5.10). Catalysed by adenosylcobyric acid synthase: PCC7418_0652.
3. Adenosyl cobyrinate hexaamide => Adenosyl cobinamide. ATP + Adenosyl cobyrinate hexaamide + (R)-1-Aminopropan-2-ol <=> ADP + Orthophosphate + Adenosyl cobinamide (R07302, EC 6.3.1.10). Catalysed by adenosylcobinamide-phosphate synthase: PCC7418_0209.
4. Adenosyl cobinamide => Adenosyl cobinamide phosphate. Adenosyl cobinamide + ATP <=> Adenosyl cobinamide phosphate + ADP (R05221, EC 2.7.1.156). Catalysed by adenosylcobinamide kinase / adenosylcobinamide-phosphate guanylyltransferase: PCC7418_0829. Alternatively: Adenosyl cobinamide + GTP <=> Adenosyl cobinamide phosphate + GDP (R06558, EC 2.7.1.156). Catalysed by adenosylcobinamide kinase / adenosylcobinamide-phosphate guanylyltransferase: PCC7418_0829.
* Alternative to steps 3-4: Adenosyl cobyrinate hexaamide => Adenosyl cobinamide phosphate. Adenosyl cobyrinate hexaamide + D-1-Aminopropan-2-ol O-phosphate + ATP <=> Adenosyl cobinamide phosphate + ADP + Orthophosphate (R06529, EC 6.3.1.10). Catalysed by adenosylcobinamide-phosphate synthase: PCC7418_0209.
5. Adenosyl cobinamide phosphate => Adenosine-GDP-cobinamide. Adenosyl cobinamide phosphate + GTP <=> Adenosine-GDP-cobinamide + Diphosphate (R05222, EC 2.7.7.62). Catalysed by adenosylcobinamide kinase / adenosylcobinamide-phosphate guanylyltransferase: PCC7418_0829.
6. New starting compound: Dimethylbenzimidazole => N1-(5-Phospho-alpha-D-ribosyl)-5,6-dimethylbenzimidazole. Reaction R04148. No gene is listed for this step.
7. N1-(5-Phospho-alpha-D-ribosyl)-5,6-dimethylbenzimidazole => alpha-Ribazole. Reaction R04594. No gene is listed for this step.
8. Adenosine-GDP-cobinamide + alpha-Ribazole => Cobamide coenzyme. Cobamide coenzyme + GMP <=> Adenosine-GDP-cobinamide + alpha-Ribazole (R05223, EC 2.7.8.26). Catalysed by adenosylcobinamide-GDP ribazoletransferase: PCC7418_2234.

[Pimeloyl-ACP biosynthesis, BioC-BioH pathway, malonyl-ACP => pimeloyl-ACP (module M00572, partly present)]
1. Malonyl-[acyl-carrier protein] => Malonyl-[acp] methyl ester. Reaction R09543. No gene is listed for this step.
2. Malonyl-[acp] methyl ester => 3-Ketoglutaryl-[acp] methyl ester. Malonyl-[acp] methyl ester + Malonyl-[acyl-carrier protein] <=> 3-Ketoglutaryl-[acp] methyl ester + CO2 + Acyl-carrier protein (R10115, EC 2.3.1.179). Catalysed by 3-oxoacyl-[acyl-carrier-protein] synthase II: PCC7418_0524, PCC7418_2385.
3. 3-Ketoglutaryl-[acp] methyl ester => 3-Hydroxyglutaryl-[acp] methyl ester. 3-Ketoglutaryl-[acp] methyl ester + NADPH + H+ <=> 3-Hydroxyglutaryl-[acp] methyl ester + NADP+ (R10116, EC 1.1.1.100). Catalysed by 3-oxoacyl-[acyl-carrier protein] reductase: PCC7418_0378.
4. 3-Hydroxyglutaryl-[acp] methyl ester => Enoylglutaryl-[acp] methyl ester. 3-Hydroxyglutaryl-[acp] methyl ester <=> Enoylglutaryl-[acp] methyl ester + H2O (R10117, EC 4.2.1.59). Catalysed by 3-hydroxyacyl-[acyl-carrier-protein] dehydratase: PCC7418_2497.
5. Enoylglutaryl-[acp] methyl ester => Glutaryl-[acp] methyl ester. Enoylglutaryl-[acp] methyl ester + NADPH + H+ <=> Glutaryl-[acp] methyl ester + NADP+ (R10118, EC 1.3.1.10). Catalysed by enoyl-[acyl-carrier protein] reductase I: PCC7418_2956.
6. Glutaryl-[acp] methyl ester => 3-Ketopimeloyl-[acp] methyl ester. Glutaryl-[acp] methyl ester + Malonyl-[acyl-carrier protein] <=> 3-Ketopimeloyl-[acp] methyl ester + CO2 + Acyl-carrier protein (R10119, EC 2.3.1.179). Catalysed by 3-oxoacyl-[acyl-carrier-protein] synthase II: PCC7418_0524, PCC7418_2385.
7. 3-Ketopimeloyl-[acp] methyl ester => 3-Hydroxypimeloyl-[acp] methyl ester. 3-Ketopimeloyl-[acp] methyl ester + NADPH + H+ <=> 3-Hydroxypimeloyl-[acp] methyl ester + NADP+ (R10120, EC 1.1.1.100). Catalysed by 3-oxoacyl-[acyl-carrier protein] reductase: PCC7418_0378.
8. 3-Hydroxypimeloyl-[acp] methyl ester => Enoylpimeloyl-[acp] methyl ester. 3-Hydroxypimeloyl-[acp] methyl ester <=> Enoylpimeloyl-[acp] methyl ester + H2O (R10121, EC 4.2.1.59). Catalysed by 3-hydroxyacyl-[acyl-carrier-protein] dehydratase: PCC7418_2497.
9. Enoylpimeloyl-[acp] methyl ester => Pimeloyl-[acyl-carrier protein] methyl ester. Enoylpimeloyl-[acp] methyl ester + NADPH + H+ <=> Pimeloyl-[acyl-carrier protein] methyl ester + NADP+ (R10122, EC 1.3.1.10). Catalysed by enoyl-[acyl-carrier protein] reductase I: PCC7418_2956.
10. Pimeloyl-[acyl-carrier protein] methyl ester => Pimeloyl-[acyl-carrier protein]. Reaction R09725. No gene is listed for this step.

[Heme biosynthesis, bacteria, glutamyl-tRNA => coproporphyrin III => heme (module M00926, partly present)]
1. L-Glutamyl-tRNA(Glu) => (S)-4-Amino-5-oxopentanoate. Reaction R04109 (PCC7418_2513), as in step 2 of module M00121.
2. (S)-4-Amino-5-oxopentanoate => 5-Aminolevulinate. Reaction R02272 (PCC7418_2033), as in step 3 of module M00121.
3. 5-Aminolevulinate => Porphobilinogen. Reaction R00036 (PCC7418_1244), as in step 4 of module M00121.
4. Porphobilinogen => Hydroxymethylbilane. Reaction R00084 (PCC7418_2654), as in step 5 of module M00121.
5. Hydroxymethylbilane => Uroporphyrinogen III. Reaction R03165 (PCC7418_0324), as in step 6 of module M00121.
6. Uroporphyrinogen III => Coproporphyrinogen III. Reaction R03197 (PCC7418_1992), as in step 7 of module M00121.
7. Coproporphyrinogen III => Coproporphyrin III. Coproporphyrinogen III + 3 Oxygen <=> Coproporphyrin III + 3 Hydrogen peroxide (R04178, EC 1.3.3.15). Catalysed by protoporphyrinogen/coproporphyrinogen III oxidase: PCC7418_0834.
8. Coproporphyrin III => Fe-coproporphyrin III. Fe-coproporphyrin III + 2 H+ <=> Coproporphyrin III + Fe2+ (R11329, EC 4.99.1.9). Catalysed by protoporphyrin/coproporphyrin ferrochelatase: PCC7418_0219, PCC7418_1345.
9. Fe-coproporphyrin III => Heme. Reaction R11522. No gene is listed for this step.

[De novo pyrimidine biosynthesis, glutamine (+ PRPP) => UMP (module M00051, partly present)]
1. L-Glutamine => Carbamoyl phosphate. 2 ATP + L-Glutamine + HCO3- + H2O <=> 2 ADP + Orthophosphate + L-Glutamate + Carbamoyl phosphate (R00575, EC 6.3.5.5). Catalysed by carbamoyl-phosphate synthase large subunit: PCC7418_0767; carbamoyl-phosphate synthase small subunit: PCC7418_3578.
2. Carbamoyl phosphate => N-Carbamoyl-L-aspartate. Carbamoyl phosphate + L-Aspartate <=> Orthophosphate + N-Carbamoyl-L-aspartate (R01397, EC 2.1.3.2). Catalysed by aspartate carbamoyltransferase catalytic subunit: PCC7418_3385.
3. N-Carbamoyl-L-aspartate => (S)-Dihydroorotate. (S)-Dihydroorotate + H2O <=> N-Carbamoyl-L-aspartate (R01993, EC 3.5.2.3). Catalysed by dihydroorotase: PCC7418_0552, PCC7418_2556.
4. (S)-Dihydroorotate => Orotate. (S)-Dihydroorotate + Fumarate <=> Orotate + Succinate (R01867, EC 1.3.98.1). Catalysed by dihydroorotate dehydrogenase (fumarate): PCC7418_0565. Alternatively: (S)-Dihydroorotate + Quinone <=> Orotate + Hydroquinone (R01868, EC 1.3.5.2). Catalysed by dihydroorotate dehydrogenase: PCC7418_2936.
5. Orotate + 5-Phospho-alpha-D-ribose 1-diphosphate => Orotidine 5'-phosphate. Orotidine 5'-phosphate + Diphosphate <=> Orotate + 5-Phospho-alpha-D-ribose 1-diphosphate (R01870, EC 2.4.2.10). Catalysed by orotate phosphoribosyltransferase: PCC7418_3714; uridine monophosphate synthetase: PCC7418_2592.
6. Orotidine 5'-phosphate => UMP. Orotidine 5'-phosphate <=> UMP + CO2 (R00965, EC 4.1.1.23). Catalysed by orotidine-5'-phosphate decarboxylase: PCC7418_3201; uridine monophosphate synthetase: PCC7418_2592.

[Thiamine biosynthesis, prokaryotes, AIR (+ DXP/glycine) => TMP/TPP (module M00895, partly present)]
1. Sulfur-carrier protein => Adenylyl-[sulfur-carrier protein]. Reaction R07459. No gene is listed for this step.
2. Adenylyl-[sulfur-carrier protein] => Thiocarboxy-[sulfur-carrier protein]. Reaction R07461. No gene is listed for this step.
3. New starting compound: Glycine => Iminoglycine. Glycine + Oxygen <=> Iminoglycine + Hydrogen peroxide (R07463, EC 1.4.3.19). Catalysed by glycine oxidase: PCC7418_2315.
4. 1-Deoxy-D-xylulose 5-phosphate + Iminoglycine + Thiocarboxy-[sulfur-carrier protein] => 2-[(2R,5Z)-2-Carboxy-4-methylthiazol-5(2H)-ylidene]ethyl phosphate. 1-Deoxy-D-xylulose 5-phosphate + Iminoglycine + Thiocarboxy-[sulfur-carrier protein] <=> 2-[(2R,5Z)-2-Carboxy-4-methylthiazol-5(2H)-ylidene]ethyl phosphate + Sulfur-carrier protein + 2 H2O (R10247, EC 2.8.1.10). Catalysed by thiazole synthase: PCC7418_3380.
5. 2-[(2R,5Z)-2-Carboxy-4-methylthiazol-5(2H)-ylidene]ethyl phosphate => 2-(2-Carboxy-4-methylthiazol-5-yl)ethyl phosphate. Reaction R09977. No gene is listed for this step.
6. New starting compound: Aminoimidazole ribotide => 4-Amino-2-methyl-5-(phosphooxymethyl)pyrimidine. Aminoimidazole ribotide + S-Adenosyl-L-methionine <=> 4-Amino-2-methyl-5-(phosphooxymethyl)pyrimidine + 5'-Deoxyadenosine + L-Methionine + Formate + CO (R03472, EC 4.1.99.17). Catalysed by phosphomethylpyrimidine synthase: PCC7418_2096.
7. 4-Amino-2-methyl-5-(phosphooxymethyl)pyrimidine => 4-Amino-5-hydroxymethyl-2-methylpyrimidine diphosphate. ATP + 4-Amino-2-methyl-5-(phosphooxymethyl)pyrimidine <=> ADP + 4-Amino-5-hydroxymethyl-2-methylpyrimidine diphosphate (R04509, EC 2.7.4.7). Catalysed by hydroxymethylpyrimidine/phosphomethylpyrimidine kinase: PCC7418_1953.
8. 4-Amino-5-hydroxymethyl-2-methylpyrimidine diphosphate + 2-(2-Carboxy-4-methylthiazol-5-yl)ethyl phosphate => Thiamin monophosphate. 4-Amino-5-hydroxymethyl-2-methylpyrimidine diphosphate + 2-(2-Carboxy-4-methylthiazol-5-yl)ethyl phosphate <=> Thiamin monophosphate + Diphosphate + CO2 (R10712, EC 2.5.1.3). Catalysed by thiamine-phosphate pyrophosphorylase: PCC7418_2151.
9. Thiamin monophosphate => Thiamin diphosphate. ATP + Thiamin monophosphate <=> ADP + Thiamin diphosphate (R00617, EC 2.7.4.16). Catalysed by thiamine-monophosphate kinase: PCC7418_1961.

[Pantothenate biosynthesis, valine/L-aspartate => pantothenate (module M00119, partly present)]
1. L-Valine <=> 3-Methyl-2-oxobutanoic acid. L-Valine + 2-Oxoglutarate <=> 3-Methyl-2-oxobutanoic acid + L-Glutamate (R01214, EC 2.6.1.42). Catalysed by branched-chain amino acid aminotransferase: PCC7418_0763.
2. 3-Methyl-2-oxobutanoic acid => 2-Dehydropantoate. 5,10-Methylenetetrahydrofolate + 3-Methyl-2-oxobutanoic acid + H2O <=> Tetrahydrofolate + 2-Dehydropantoate (R01226, EC 2.1.2.11). Catalysed by 3-methyl-2-oxobutanoate hydroxymethyltransferase: PCC7418_0142.
3. 2-Dehydropantoate => (R)-Pantoate. Reaction R02472. No gene is listed for this step.
4. New starting compound: L-Aspartate => beta-Alanine. L-Aspartate <=> beta-Alanine + CO2 (R00489, EC 4.1.1.11). Catalysed by aspartate 1-decarboxylase: PCC7418_0273.
5. (R)-Pantoate + beta-Alanine => Pantothenate. ATP + (R)-Pantoate + beta-Alanine <=> AMP + Diphosphate + Pantothenate (R02473, EC 6.3.2.1). Catalysed by pantoate ligase / CMP/dCMP kinase: PCC7418_0169.

[C1-unit interconversion, prokaryotes (module M00140, partly present)]
1. Tetrahydrofolate => 5,10-Methylenetetrahydrofolate. 5,10-Methylenetetrahydrofolate + Glycine + H2O <=> Tetrahydrofolate + L-Serine (R00945, EC 2.1.2.1). Catalysed by glycine hydroxymethyltransferase: PCC7418_1525.
2. 5,10-Methylenetetrahydrofolate <=> 5,10-Methenyltetrahydrofolate. 5,10-Methylenetetrahydrofolate + NADP+ <=> 5,10-Methenyltetrahydrofolate + NADPH (R01220, EC 1.5.1.5). Catalysed by methylenetetrahydrofolate dehydrogenase (NADP+) / methenyltetrahydrofolate cyclohydrolase: PCC7418_2600.
3. 5,10-Methenyltetrahydrofolate <=> 10-Formyltetrahydrofolate. 5,10-Methenyltetrahydrofolate + H2O <=> 10-Formyltetrahydrofolate + H+ (R01655, EC 3.5.4.9). Catalysed by methylenetetrahydrofolate dehydrogenase (NADP+) / methenyltetrahydrofolate cyclohydrolase: PCC7418_2600.
4. 10-Formyltetrahydrofolate => Tetrahydrofolate. Reaction R00943. No gene is listed for this step.

[Further reactions]
* Chorismate <=> 4-Hydroxybenzoate. 4-Hydroxybenzoate + Pyruvate <=> Chorismate (R01302, EC 4.1.3.40). Catalysed by chorismate lyase: PCC7418_1938.
* 4-Hydroxybenzoate + all-trans-Polyprenyl diphosphate => 4-Hydroxy-3-polyprenylbenzoate. all-trans-Polyprenyl diphosphate + 4-Hydroxybenzoate <=> 4-Hydroxy-3-polyprenylbenzoate + Diphosphate (R05000, EC 2.5.1.39). Catalysed by 4-hydroxybenzoate polyprenyltransferase: PCC7418_2034.
* 4-Hydroxy-3-polyprenylbenzoate => 2-Polyprenylphenol. 2-Polyprenylphenol + CO2 <=> 4-Hydroxy-3-polyprenylbenzoate (R04985, EC 4.1.1.98). Catalysed by 4-hydroxy-3-polyprenylbenzoate decarboxylase: PCC7418_3120; flavin prenyltransferase: PCC7418_0947.
* 2-Polyprenyl-6-methoxyphenol => 2-Methoxy-6-all-trans-polyprenyl-1,4-benzoquinol. 2-Polyprenyl-6-methoxyphenol + Oxygen <=> 2-Methoxy-6-all-trans-polyprenyl-1,4-benzoquinol + H2O (R12658, EC 1.14.13.-). Catalysed by 2-octaprenyl-6-methoxyphenol hydroxylase: PCC7418_1693.
* 3-Methoxy-4-hydroxy-5-polyprenylbenzoate => 2-Polyprenyl-6-methoxyphenol. 3-Methoxy-4-hydroxy-5-polyprenylbenzoate <=> 2-Polyprenyl-6-methoxyphenol + CO2 (R08772, EC 4.1.1.130). Catalysed by 4-hydroxy-3-methoxy-5-polyprenylbenzoate decarboxylase: PCC7418_0939.
* D-Fructose 6-phosphate => D-Mannose 6-phosphate. D-Mannose 6-phosphate <=> D-Fructose 6-phosphate (R00772, EC 5.3.1.8). Catalysed by mannose-6-phosphate isomerase: PCC7418_0411, PCC7418_1377.
* D-Mannose 1-phosphate => GDP-mannose. GTP + D-Mannose 1-phosphate <=> Diphosphate + GDP-mannose (R00885, EC 2.7.7.13). Catalysed by mannose-1-phosphate guanylyltransferase: PCC7418_1014.
* 7,8-Dihydroneopterin => 6-(Hydroxymethyl)-7,8-dihydropterin. 7,8-Dihydroneopterin <=> Glycolaldehyde + 6-(Hydroxymethyl)-7,8-dihydropterin (R03504, EC 4.1.2.25). Catalysed by 7,8-dihydroneopterin aldolase/epimerase/oxygenase: PCC7418_3573.
* 6-(Hydroxymethyl)-7,8-dihydropterin => Dihydropteroate. 6-(Hydroxymethyl)-7,8-dihydropterin + 4-Aminobenzoate <=> Dihydropteroate + H2O (R03066, EC 2.5.1.15). Catalysed by dihydropteroate synthase: PCC7418_2180.
* 6-Hydroxymethyl-7,8-dihydropterin diphosphate => Dihydropteroate. 6-Hydroxymethyl-7,8-dihydropterin diphosphate + 4-Aminobenzoate <=> Diphosphate + Dihydropteroate (R03067, EC 2.5.1.15). Catalysed by dihydropteroate synthase: PCC7418_2180.
* Dihydropteroate => Dihydrofolate. ATP + Dihydropteroate + L-Glutamate <=> ADP + Orthophosphate + Dihydrofolate (R02237, EC 6.3.2.12, 6.3.2.17). Catalysed by dihydrofolate synthase / folylpolyglutamate synthase: PCC7418_0328.
* UDP-glucose => UDP-glucuronate. UDP-glucose + H2O + 2 NAD+ <=> UDP-glucuronate + 2 NADH + 2 H+ (R00286, EC 1.1.1.22). Catalysed by UDPglucose 6-dehydrogenase: PCC7418_1923.
* 3-Amino-2-oxopropyl phosphate => Pyridoxine phosphate. 3-Amino-2-oxopropyl phosphate + 1-Deoxy-D-xylulose 5-phosphate <=> Pyridoxine phosphate + Orthophosphate + 2 H2O (R05838, EC 2.6.99.2). Catalysed by pyridoxine 5-phosphate synthase: PCC7418_2594.
* Pyridoxine phosphate => Pyridoxal phosphate. Pyridoxine phosphate + Oxygen <=> Hydrogen peroxide + Pyridoxal phosphate (R00278, EC 1.4.3.5). Catalysed by pyridoxamine 5'-phosphate oxidase: PCC7418_0281, PCC7418_2365.
* 5-Amino-6-(1-D-ribitylamino)uracil => 5-Amino-5-(4-hydroxybenzyl)-6-(D-ribitylimino)-5,6-dihydrouracil. 5-Amino-6-(1-D-ribitylamino)uracil + L-Tyrosine + S-Adenosyl-L-methionine <=> 5-Amino-5-(4-hydroxybenzyl)-6-(D-ribitylimino)-5,6-dihydrouracil + Iminoglycine + L-Methionine + 5'-Deoxyadenosine (R12161, EC 2.5.1.147). Catalysed by 5-amino-6-(D-ribitylamino)uracil---L-tyrosine 4-hydroxyphenyl transferase: PCC7418_2609.
* 5-Amino-5-(4-hydroxybenzyl)-6-(D-ribitylimino)-5,6-dihydrouracil => 7,8-Didemethyl-8-hydroxy-5-deazariboflavin. 5-Amino-5-(4-hydroxybenzyl)-6-(D-ribitylimino)-5,6-dihydrouracil + S-Adenosyl-L-methionine <=> 7,8-Didemethyl-8-hydroxy-5-deazariboflavin + Ammonia + L-Methionine + 5'-Deoxyadenosine (R12162, EC 4.3.1.32). Catalysed by 7,8-didemethyl-8-hydroxy-5-deazariboflavin synthase: PCC7418_0903.
* 7,8-Diaminononanoate => Dethiobiotin. ATP + 7,8-Diaminononanoate + CO2 <=> ADP + Orthophosphate + Dethiobiotin (R03182, EC 6.3.3.3). Catalysed by dethiobiotin synthetase: PCC7418_3390.
* (2R)-O-Phospho-3-sulfolactate => (2R)-3-Sulfolactate. (2R)-O-Phospho-3-sulfolactate + H2O <=> (2R)-3-Sulfolactate + Orthophosphate (R05789, EC 3.1.3.71). Catalysed by 2-phosphosulfolactate phosphatase: PCC7418_3080.
* 3-Aminopropanal => beta-Alanine. 3-Aminopropanal + NAD+ + H2O <=> beta-Alanine + NADH + H+ (R00904, EC 1.2.1.3). Catalysed by aldehyde dehydrogenase (NAD+): PCC7418_2179.
* gamma-L-Glutamyl-L-cysteine => Glutathione. ATP + gamma-L-Glutamyl-L-cysteine + Glycine <=> ADP + Orthophosphate + Glutathione (R00497, EC 6.3.2.3). Catalysed by glutathione synthase: PCC7418_1733.
* 2-Methyl-6-solanyl-1,4-benzoquinol => Plastoquinol-9. S-Adenosyl-L-methionine + 2-Methyl-6-solanyl-1,4-benzoquinol <=> S-Adenosyl-L-homocysteine + Plastoquinol-9 (R10709, EC 2.1.1.295). Catalysed by MPBQ/MSBQ methyltransferase: PCC7418_0287.
* 7,8-Dihydroneopterin 3'-triphosphate => 7,8-Dihydroneopterin. 7,8-Dihydroneopterin 3'-triphosphate + 3 H2O <=> 7,8-Dihydroneopterin + 3 Orthophosphate (R04620, EC 3.1.3.1). Catalysed by alkaline phosphatase D: PCC7418_1982.
* Chorismate => 4-Amino-4-deoxychorismate. Chorismate + L-Glutamine <=> 4-Amino-4-deoxychorismate + L-Glutamate (R01716, EC 2.6.1.85). Catalysed by para-aminobenzoate synthetase component I: PCC7418_3050.
* Heme => Heme O. Heme + H2O + trans,trans-Farnesyl diphosphate <=> Heme O + Diphosphate (R07411, EC 2.5.1.141). Catalysed by heme o synthase: PCC7418_3829.
* Heme O => Heme A. Heme O + H2O + 2 Acceptor <=> Heme A + 2 Reduced acceptor (R07412, EC 1.17.99.9). Catalysed by heme a synthase: PCC7418_3828.
* GTP => 7,8-Dihydroneopterin 3'-triphosphate. GTP + H2O <=> 7,8-Dihydroneopterin 3'-triphosphate + Formate (R00424, EC 3.5.4.16). Catalysed by GTP cyclohydrolase IA: PCC7418_2043.
* 7,8-Dihydroneopterin 3'-triphosphate => 6-Pyruvoyltetrahydropterin. 7,8-Dihydroneopterin 3'-triphosphate <=> 6-Pyruvoyltetrahydropterin + Triphosphate (R04286, EC 4.2.3.12). Catalysed by 6-pyruvoyltetrahydropterin/6-carboxytetrahydropterin synthase: PCC7418_2348, PCC7418_2639.
* 4-Methyl-5-(2-phosphooxyethyl)thiazole + 4-Amino-5-hydroxymethyl-2-methylpyrimidine diphosphate => Thiamin monophosphate. 4-Amino-5-hydroxymethyl-2-methylpyrimidine diphosphate + 4-Methyl-5-(2-phosphooxyethyl)thiazole <=> Diphosphate + Thiamin monophosphate (R03223, EC 2.5.1.3). Catalysed by thiamine-phosphate pyrophosphorylase: PCC7418_2151.
* NAD+ => NADP+. ATP + NAD+ <=> ADP + NADP+ (R00104, EC 2.7.1.23). Catalysed by NAD+ kinase: PCC7418_0863, PCC7418_1047.
* 6-Hydroxymethyl-7,8-dihydropterin diphosphate => N-[(7,8-Dihydropterin-6-yl)methyl]-4-(beta-D-ribofuranosyl)aniline 5'-phosphate. 6-Hydroxymethyl-7,8-dihydropterin diphosphate + 4-(beta-D-Ribofuranosyl)aniline 5'-phosphate <=> N-[(7,8-Dihydropterin-6-yl)methyl]-4-(beta-D-ribofuranosyl)aniline 5'-phosphate + Diphosphate (R10339, EC 2.5.1.105). Catalysed by 7,8-dihydropterin-6-yl-methyl-4-(beta-D-ribofuranosyl)aminobenzene 5'-phosphate synthase: PCC7418_1325.
* Tetrahydrofolate <=> THF-L-glutamate. ATP + Tetrahydrofolate + L-Glutamate <=> ADP + Orthophosphate + THF-L-glutamate (R00942, EC 6.3.2.17). Catalysed by dihydrofolate synthase / folylpolyglutamate synthase: PCC7418_0328.
* Thiamine => 5-(2-Hydroxyethyl)-4-methylthiazole + 4-Amino-5-hydroxymethyl-2-methylpyrimidine. Thiamine + H2O <=> 4-Amino-5-hydroxymethyl-2-methylpyrimidine + 5-(2-Hydroxyethyl)-4-methylthiazole + H+ (R02133, EC 3.5.99.2). Catalysed by thiaminase (transcriptional activator TenA): PCC7418_1729.
* 4-Amino-5-hydroxymethyl-2-methylpyrimidine => 4-Amino-2-methyl-5-(phosphooxymethyl)pyrimidine. ATP + 4-Amino-5-hydroxymethyl-2-methylpyrimidine <=> ADP + 4-Amino-2-methyl-5-(phosphooxymethyl)pyrimidine (R03471, EC 2.7.1.49). Catalysed by hydroxymethylpyrimidine/phosphomethylpyrimidine kinase: PCC7418_1953.
* Enzyme N6-(dihydrolipoyl)lysine <=> Enzyme N6-(lipoyl)lysine. Enzyme N6-(dihydrolipoyl)lysine + NAD+ <=> Enzyme N6-(lipoyl)lysine + NADH + H+ (R07618, EC 1.8.1.4). Catalysed by dihydrolipoyl dehydrogenase: PCC7418_3465.
* L-Methionine => S-Adenosyl-L-methionine. Orthophosphate + Diphosphate + S-Adenosyl-L-methionine <=> ATP + L-Methionine + H2O (R00177, EC 2.5.1.6). Catalysed by S-adenosylmethionine synthetase: PCC7418_2062, PCC7418_3028.
* Nicotinate => Nicotinate D-ribonucleotide. Nicotinate D-ribonucleotide + Diphosphate + ADP + Orthophosphate <=> Nicotinate + 5-Phospho-alpha-D-ribose 1-diphosphate + ATP + H2O + H+ (R01724, EC 6.3.4.21). Catalysed by nicotinate phosphoribosyltransferase: PCC7418_3545.
* Cob(I)alamin => Cobamide coenzyme. ATP + Cob(I)alamin <=> Triphosphate + Cobamide coenzyme (R01492, EC 2.5.1.17). Catalysed by cob(I)alamin adenosyltransferase: PCC7418_0646, PCC7418_2517.
* 3-(4-Hydroxyphenyl)pyruvate => Homogentisate. 3-(4-Hydroxyphenyl)pyruvate + Oxygen <=> Homogentisate + CO2 (R02521, EC 1.13.11.27). Catalysed by 4-hydroxyphenylpyruvate dioxygenase: PCC7418_2712.
* L-Cysteine => [Enzyme]-S-sulfanylcysteine. [Enzyme]-cysteine + L-Cysteine <=> [Enzyme]-S-sulfanylcysteine + L-Alanine (R07460, EC 2.8.1.7). Catalysed by cysteine desulfurase: PCC7418_0541, PCC7418_1783, PCC7418_2489.
* Octanoic acid => [Lipoyl-carrier protein E2]-N6-octanoyl-L-lysine. ATP + Octanoic acid + Lipoyl-carrier protein E2 <=> [Lipoyl-carrier protein E2]-N6-octanoyl-L-lysine + AMP + Diphosphate (R12429, EC 6.3.1.20). Catalysed by lipoate---protein ligase: PCC7418_3624.
* THF-polyglutamate <=> THF-polyglutamate. ATP + THF-polyglutamate(n) + L-Glutamate <=> ADP + Orthophosphate + THF-polyglutamate(n+1) (R04241, EC 6.3.2.17). Catalysed by dihydrofolate synthase / folylpolyglutamate synthase: PCC7418_0328.

[Other genes on the map]
* PCC7418_0481: 2-amino-4-hydroxy-6-hydroxymethyldihydropteridin epyrophosphokinase [K00950; EC 2.7.6.3]

[Modules complete in this genome]
* Tocopherol/tocotorienol biosynthesis, homogentisate + phytyl/geranylgeranyl-PP => tocopherol/tocotorienol (M00112)
* Adenine ribonucleotide biosynthesis, IMP => ADP,ATP (M00049)
* Pyrimidine ribonucleotide biosynthesis, UMP => UDP/UTP,CDP/CTP (M00052)
* NAD biosynthesis, aspartate => quinolinate => NAD (M00115)
* Coenzyme A biosynthesis, pantothenate => CoA (M00120)
* Heme biosynthesis, plants and bacteria, glutamate => heme (M00121)
* Lipoic acid biosynthesis, plants and bacteria, octanoyl-ACP => dihydrolipoyl-E2/H (M00881)
* Molybdenum cofactor biosynthesis, GTP => molybdenum cofactor (M00880)
* Biotin biosynthesis, BioU pathway, pimeloyl-ACP/CoA => biotin (M00950)
